SRR9222262.asm1 (Gibbons-Lab/2021_microbiome_course_data): Glycine and Serine Metabolism
Organism: an organism or community that the file does not name
12 reactions and 20 genes.
The model file names no subsystems; reactions are grouped by the subsystem or pathway that their identifiers have in BiGG, VMH, KEGG or MetaCyc, so a group may be only a fragment of its pathway.

1. 4-hydroxy-L-threonine aldolase (4HTHRA)
   4-Hydroxy-L-threonine ⇌ Glycolaldehyde + Glycine  (cytosol)

2. Glycine hydroxymethyltransferase, reversible (GHMT2r), EC 2.1.2.1
   L-Serine + 5,6,7,8-Tetrahydrofolate ⇌ Glycine + H2O + 5,10-Methylenetetrahydrofolate  (cytosol)
   Genes: k141_78_107 or k141_78_75

3. Glycine C-acetyltransferase (GLYAT), EC 2.3.1.29, 2.3.1.37
   Acetyl-CoA + Glycine ⇌ L-2-Amino-3-oxobutanoate + CoA  (cytosol)
   Genes: k141_68_35 or k141_78_36

4. Glycerate kinase (GLYCK2), EC 2.7.1.165, 2.7.1.31
   ATP + (R)-Glycerate → D-Glycerate 2-phosphate + ADP + H+  (cytosol)
   Genes: k141_67_183

5. Homoserine dehydrogenase  NADH   irreversible (HSDxi), EC 1.1.1.3
   L-Aspartate 4-semialdehyde + H+ + NADH → L-Homoserine + NAD+  (cytosol)
   Genes: k141_14_127

6. Phosphoglycerate dehydrogenase (PGCD), EC 1.1.1.95
   3-Phospho-D-glycerate + NAD+ → 3-Phosphohydroxypyruvate + H+ + NADH  (cytosol)
   Genes: k141_25_85 or k141_28_36 or k141_30_41 or k141_67_27 or k141_74_289

7. Phosphoserine transaminase (PSERT), EC 2.6.1.52
   3-Phosphohydroxypyruvate + L-Glutamate → 2-Oxoglutarate + O-Phospho-L-serine  (cytosol)
   Genes: k141_30_42 or k141_43_15

8. Phosphoserine phosphatase (L-serine) (PSP_L), EC 3.1.3.3
   H2O + O-Phospho-L-serine → Phosphate + L-Serine  (cytosol)
   Genes: k141_74_242 or (k141_74_242 and k141_74_309)

9. L-serine dehydrogenase (LSERDHr), EC 1.1.1.276
   NADP+ + L-Serine ⇌ 2-Aminomalonate semialdehyde + H+ + NADPH  (cytosol)
   Genes: k141_55_10

10. L-serine deaminase (SERD_L), EC 4.3.1.15, 4.3.1.17, 4.3.1.19
   L-Serine → Ammonium + Pyruvate  (cytosol)
   Genes: k141_68_135 or k141_78_152

11. D-serine deaminase (SERD_D), EC 4.3.1.18
   D-Serine → Ammonium + Pyruvate  (cytosol)
   Genes: k141_78_152

12. L-threonine dehydrogenase (THRD), EC 1.1.1.103
   NAD+ + L-Threonine → L-2-Amino-3-oxobutanoate + H+ + NADH  (cytosol)
   Genes: k141_74_590 or k141_78_35